Nucleotide excision repair - Bacillus subtilis BSn5
KEGG pathway bsn03420
Organism: Bacillus subtilis BSn5 (Prokaryotes > Bacteria > Bacilli > Bacillus)
Projected from a reference pathway through KEGG orthologs, so not all of it need apply to this organism.
Only part of this genome's gene assignments is listed here.
Class: Genetic Information Processing > Replication and repair

Genes
  ligA (BSn5_15215): NAD-dependent DNA ligase LigA [K01972; EC 6.5.1.2]
  BSn5_05375: DNA polymerase I [K02335; EC 2.7.7.7]
  BSn5_07645: DNA 3'-5' helicase IV [K03657; EC 5.6.2.4]
  BSn5_15210: ATP-dependent DNA helicase [K03657; EC 5.6.2.4]
  BSn5_17835: putative ATP-dependent DNA helicase [K03657; EC 5.6.2.4]
  uvrA (BSn5_08500): excinuclease ABC subunit A [K03701]
  BSn5_08505: excinuclease ABC subunit B [K03702]
  uvrC (BSn5_05070): excinuclease ABC subunit C [K03703]
  BSn5_11845: transcription-repair coupling factor [K03723; EC 5.6.2.4]
